Metabolic pathways - Actinoplanes sp. L3-i22 (part 3 of 10)
KEGG pathway actl01100
Organism: Actinoplanes sp. L3-i22 (Prokaryotes > Bacteria > Actinomycetota > Actinoplanes)
Genes are placed on KEGG's reference pathway by orthology. The organism may not use every step.
Only part of this genome's gene assignments is listed here.

Menaquinone biosynthesis, futalosine pathway (module M00930, complete in this genome)
(3) 6-Amino-6-deoxyfutalosine <=> Futalosine. 6-Amino-6-deoxyfutalosine + H2O <=> Futalosine + Ammonia (R10695, EC 3.5.4.40). Catalysed by aminodeoxyfutalosine deaminase: L3i22_065450, L3i22_088360.
(4) Futalosine <=> Dehypoxanthine futalosine. Futalosine + H2O <=> Dehypoxanthine futalosine + Hypoxanthine (R08587, EC 3.2.2.26). Catalysed by futalosine hydrolase: mqnB (L3i22_003300).
(5) Dehypoxanthine futalosine <=> Cyclic dehypoxanthine futalosine. Dehypoxanthine futalosine + S-Adenosyl-L-methionine <=> Cyclic dehypoxanthine futalosine + 5'-Deoxyadenosine + L-Methionine (R08588, EC 1.21.98.1). Catalysed by cyclic dehypoxanthinyl futalosine synthase: mqnC (L3i22_002270).
(6) Cyclic dehypoxanthine futalosine <=> 1,4-Dihydroxy-6-naphthoate. Cyclic dehypoxanthine futalosine <=> 1,4-Dihydroxy-6-naphthoate + Glycerone (R08589, EC 4.1.99.29). Catalysed by 5,8-dihydroxy-2-naphthoate synthase: mqnD (L3i22_003240).

Ornithine-ammonia cycle (module M00978, complete in this genome)
(1) Ammonia <=> L-Glutamine. ATP + L-Glutamate + Ammonia <=> ADP + Orthophosphate + L-Glutamine (R00253, EC 6.3.1.2). Catalysed by glutamine synthetase: glnA2 (L3i22_014990), L3i22_015180, L3i22_026250, glnA4-1 (L3i22_095510).
(2) L-Glutamine <=> Carbamoyl phosphate. 2 ATP + L-Glutamine + HCO3- + H2O <=> 2 ADP + Orthophosphate + L-Glutamate + Carbamoyl phosphate (R00575, EC 6.3.5.5). Catalysed by carbamoyl-phosphate synthase large subunit: carB (L3i22_087520); carbamoyl-phosphate synthase small subunit: carA (L3i22_087530).
(3) Carbamoyl phosphate <=> L-Citrulline. Carbamoyl phosphate + L-Ornithine <=> Orthophosphate + L-Citrulline (R01398, EC 2.1.3.3). Catalysed by ornithine carbamoyltransferase: argF (L3i22_064540), argF (L3i22_086880).
(4) L-Citrulline <=> N-(L-Arginino)succinate. ATP + L-Citrulline + L-Aspartate <=> AMP + Diphosphate + N-(L-Arginino)succinate (R01954, EC 6.3.4.5). Catalysed by argininosuccinate synthase: argG (L3i22_086850).
(5) N-(L-Arginino)succinate <=> L-Arginine. N-(L-Arginino)succinate <=> Fumarate + L-Arginine (R01086, EC 4.3.2.1). Catalysed by argininosuccinate lyase: argH (L3i22_086830).
(6) L-Arginine <=> CO2 + Ammonia. L-Arginine + 2 H2O <=> L-Ornithine + CO2 + 2 Ammonia (R13308, EC 3.5.3.27). Catalysed by arginine dihydrolase: L3i22_098530, L3i22_106660.

Ornithine biosynthesis, glutamate => ornithine (module M00028, complete in this genome)
(1) L-Glutamate <=> N-Acetyl-L-glutamate. Acetyl-CoA + L-Glutamate <=> CoA + N-Acetyl-L-glutamate (R00259, EC 2.3.1.1). Catalysed by amino-acid N-acetyltransferase: L3i22_007930; glutamate N-acetyltransferase / amino-acid N-acetyltransferase: argJ (L3i22_086910); N-acetylglutamate synthase: L3i22_099700.
(2) N-Acetyl-L-glutamate <=> N-Acetyl-L-glutamate 5-phosphate. ATP + N-Acetyl-L-glutamate <=> ADP + N-Acetyl-L-glutamate 5-phosphate (R02649, EC 2.7.2.8). Catalysed by acetylglutamate kinase: argB (L3i22_086900).
(3) N-Acetyl-L-glutamate 5-phosphate <=> N-Acetyl-L-glutamate 5-semialdehyde. N-Acetyl-L-glutamate 5-semialdehyde + Orthophosphate + NADP+ <=> N-Acetyl-L-glutamate 5-phosphate + NADPH + H+ (R03443, EC 1.2.1.38). Catalysed by N-acetyl-gamma-glutamyl-phosphate reductase: argC (L3i22_086920).
(4) N-Acetyl-L-glutamate 5-semialdehyde <=> N-Acetylornithine. N-Acetylornithine + 2-Oxoglutarate <=> N-Acetyl-L-glutamate 5-semialdehyde + L-Glutamate (R02283, EC 2.6.1.11). Catalysed by acetylornithine/N-succinyldiaminopimelate aminotransferase: argD.
(5) N-Acetylornithine <=> L-Ornithine. N-Acetylornithine + L-Glutamate <=> L-Ornithine + N-Acetyl-L-glutamate (R02282, EC 2.3.1.35). Catalysed by glutamate N-acetyltransferase / amino-acid N-acetyltransferase: argJ.

Guanine ribonucleotide biosynthesis, IMP => GDP,GTP (module M00050, complete in this genome)
(1) IMP <=> Xanthosine 5'-phosphate. IMP + NAD+ + H2O <=> Xanthosine 5'-phosphate + NADH + H+ (R01130, EC 1.1.1.205). Catalysed by IMP dehydrogenase: guaB (L3i22_007170), guaB (L3i22_007180), L3i22_051460.
(2) Xanthosine 5'-phosphate <=> GMP. ATP + Xanthosine 5'-phosphate + Ammonia <=> AMP + Diphosphate + GMP (R01230, EC 6.3.5.2). Catalysed by GMP synthase (glutamine-hydrolysing): guaA (L3i22_007220). Alternatively: ATP + Xanthosine 5'-phosphate + L-Glutamine + H2O <=> AMP + Diphosphate + GMP + L-Glutamate (R01231, EC 6.3.5.2). Catalysed by GMP synthase (glutamine-hydrolysing): guaA.
(3) GMP <=> GDP. ATP + GMP <=> ADP + GDP (R00332, EC 2.7.4.8). Catalysed by guanylate kinase: gmk (L3i22_087470).
(4) GDP <=> GTP. ATP + GDP <=> ADP + GTP (R00330, EC 2.7.4.6). Catalysed by nucleoside-diphosphate kinase: ndk.

Pyrimidine ribonucleotide biosynthesis, UMP => UDP/UTP,CDP/CTP (module M00052, complete in this genome)
(1) UMP <=> UDP. ATP + UMP <=> ADP + UDP (R00158, EC 2.7.4.22). Catalysed by uridylate kinase: pyrH (L3i22_095800).
(2) UDP <=> UTP. ATP + UDP <=> ADP + UTP (R00156, EC 2.7.4.6). Catalysed by nucleoside-diphosphate kinase: ndk.
(3) UTP <=> CTP. ATP + UTP + Ammonia <=> ADP + Orthophosphate + CTP (R00571, EC 6.3.4.2). Catalysed by CTP synthase: pyrG (L3i22_086080). Alternatively: ATP + UTP + L-Glutamine + H2O <=> ADP + Orthophosphate + CTP + L-Glutamate (R00573, EC 6.3.4.2). Catalysed by CTP synthase: pyrG.
(4) CTP <=> CDP. ATP + CDP <=> ADP + CTP (R00570, EC 2.7.4.6). Catalysed by nucleoside-diphosphate kinase: ndk.

Glucuronate degradation, glucuronate => pyruvate + glyceraldehyde-3P (module M00061, complete in this genome)
(1) D-Glucuronate <=> D-Fructuronate (R01482, EC 5.3.1.12). Catalysed by glucuronate isomerase: uxaC (L3i22_077040).
(2) D-Fructuronate <=> D-Mannonate. D-Mannonate + NAD+ <=> D-Fructuronate + NADH + H+ (R02454, EC 1.1.1.57). Catalysed by fructuronate reductase: L3i22_077030.
(3) D-Mannonate <=> 2-Dehydro-3-deoxy-D-gluconate. D-Mannonate <=> 2-Dehydro-3-deoxy-D-gluconate + H2O (R05606, EC 4.2.1.8). Catalysed by mannonate dehydratase: L3i22_070680.
(4) 2-Dehydro-3-deoxy-D-gluconate <=> 2-Dehydro-3-deoxy-6-phospho-D-gluconate. ATP + 2-Dehydro-3-deoxy-D-gluconate <=> ADP + 2-Dehydro-3-deoxy-6-phospho-D-gluconate (R01541, EC 2.7.1.45). Catalysed by 2-dehydro-3-deoxygluconokinase: L3i22_091050.
(5) 2-Dehydro-3-deoxy-6-phospho-D-gluconate <=> Pyruvate + D-Glyceraldehyde 3-phosphate. 2-Dehydro-3-deoxy-6-phospho-D-gluconate <=> D-Glyceraldehyde 3-phosphate + Pyruvate (R05605, EC 4.1.2.14). Catalysed by 2-dehydro-3-deoxyphosphogluconate aldolase / (4S)-4-hydroxy-2-oxoglutarate aldolase: L3i22_091060.

Pantothenate biosynthesis, valine/L-aspartate => pantothenate (module M00119, complete in this genome)
(1) L-Valine <=> 3-Methyl-2-oxobutanoic acid. Reaction R01214 (ilvE2, L3i22_096890), as in step 5 of module M00019.
(2) 3-Methyl-2-oxobutanoic acid <=> 2-Dehydropantoate. 5,10-Methylenetetrahydrofolate + 3-Methyl-2-oxobutanoic acid + H2O <=> Tetrahydrofolate + 2-Dehydropantoate (R01226, EC 2.1.2.11). Catalysed by 3-methyl-2-oxobutanoate hydroxymethyltransferase: panB (L3i22_014970).
(3) 2-Dehydropantoate <=> (R)-Pantoate. (R)-Pantoate + NADP+ <=> 2-Dehydropantoate + NADPH + H+ (R02472, EC 1.1.1.169). Catalysed by 2-dehydropantoate 2-reductase: panE-1 (L3i22_029140), L3i22_042870, L3i22_049840, L3i22_089070.
(4) New starting compound: L-Aspartate <=> beta-Alanine. L-Aspartate <=> beta-Alanine + CO2 (R00489, EC 4.1.1.11, 4.1.1.15). Catalysed by aspartate 1-decarboxylase: panD (L3i22_103940); glutamate decarboxylase: gadB (L3i22_043610).
(5) (R)-Pantoate + beta-Alanine <=> Pantothenate. ATP + (R)-Pantoate + beta-Alanine <=> AMP + Diphosphate + Pantothenate (R02473, EC 6.3.2.1). Catalysed by pantoate--beta-alanine ligase: panC (L3i22_103950).

Coenzyme A biosynthesis, pantothenate => CoA (module M00120, complete in this genome)
(1) Pantothenate <=> D-4'-Phosphopantothenate. ATP + Pantothenate <=> ADP + D-4'-Phosphopantothenate (R03018, EC 2.7.1.33). Catalysed by type III pantothenate kinase: coaX (L3i22_103900).
(2) D-4'-Phosphopantothenate <=> (R)-4'-Phosphopantothenoyl-L-cysteine. CTP + D-4'-Phosphopantothenate + L-Cysteine <=> CMP + Diphosphate + (R)-4'-Phosphopantothenoyl-L-cysteine (R04231, EC 6.3.2.5). Catalysed by phosphopantothenoylcysteine decarboxylase / phosphopantothenate---cysteine ligase: L3i22_087450.
(3) (R)-4'-Phosphopantothenoyl-L-cysteine <=> Pantetheine 4'-phosphate. (R)-4'-Phosphopantothenoyl-L-cysteine <=> Pantetheine 4'-phosphate + CO2 (R03269, EC 4.1.1.36). Catalysed by phosphopantothenoylcysteine decarboxylase / phosphopantothenate---cysteine ligase: L3i22_087450.
(4) Pantetheine 4'-phosphate <=> Dephospho-CoA. ATP + Pantetheine 4'-phosphate <=> Diphosphate + Dephospho-CoA (R03035, EC 2.7.7.3). Catalysed by pantetheine-phosphate adenylyltransferase: coaD (L3i22_096450).
(5) Dephospho-CoA <=> CoA. ATP + Dephospho-CoA <=> ADP + CoA (R00130, EC 2.7.1.24). Catalysed by dephospho-CoA kinase: coaE (L3i22_017850).

Biotin biosynthesis, pimeloyl-ACP/CoA => biotin (module M00123, complete in this genome)
(1) Pimeloyl-[acyl-carrier protein] <=> 8-Amino-7-oxononanoate. Pimeloyl-[acyl-carrier protein] + L-Alanine <=> 8-Amino-7-oxononanoate + Acyl-carrier protein + CO2 (R10124, EC 2.3.1.47). Catalysed by 8-amino-7-oxononanoate synthase: bioF (L3i22_093610).
(2) New starting compound: Pimeloyl-CoA <=> 8-Amino-7-oxononanoate. Pimeloyl-CoA + L-Alanine <=> 8-Amino-7-oxononanoate + CoA + CO2 (R03210, EC 2.3.1.47). Catalysed by 8-amino-7-oxononanoate synthase: bioF.
(3) 8-Amino-7-oxononanoate <=> 7,8-Diaminononanoate. S-Adenosyl-L-methionine + 8-Amino-7-oxononanoate <=> S-Adenosyl-4-methylthio-2-oxobutanoate + 7,8-Diaminononanoate (R03231, EC 2.6.1.62). Catalysed by adenosylmethionine---8-amino-7-oxononanoate aminotransferase: bioA (L3i22_087500).
(4) 7,8-Diaminononanoate <=> Dethiobiotin. ATP + 7,8-Diaminononanoate + CO2 <=> ADP + Orthophosphate + Dethiobiotin (R03182, EC 6.3.3.3). Catalysed by dethiobiotin synthetase: L3i22_093600.
(5) Dethiobiotin <=> Biotin. Dethiobiotin + Sulfur donor + 2 S-Adenosyl-L-methionine + 2 e- + 2 H+ <=> Biotin + 2 L-Methionine + 2 5'-Deoxyadenosine (R01078, EC 2.8.1.6). Catalysed by biotin synthase: bioB (L3i22_093620).

GABA (gamma-Aminobutyrate) shunt (module M00027, complete in this genome)
(1) L-Glutamate <=> 4-Aminobutanoate. L-Glutamate <=> 4-Aminobutanoate + CO2 (R00261, EC 4.1.1.15). Catalysed by glutamate decarboxylase: gadB.
(2) 4-Aminobutanoate <=> Succinate semialdehyde. 4-Aminobutanoate + 2-Oxoglutarate <=> Succinate semialdehyde + L-Glutamate (R01648, EC 2.6.1.19). Catalysed by 4-aminobutyrate aminotransferase: L3i22_076720; 4-aminobutyrate aminotransferase / (S)-3-amino-2-methylpropionate transaminase / 5-aminovalerate transaminase: L3i22_027080, gabT (L3i22_052270), gabT (L3i22_053240).
(3) Succinate semialdehyde <=> Succinate. Succinate semialdehyde + NAD+ + H2O <=> Succinate + NADH + H+ (R00713, EC 1.2.1.16). Catalysed by succinate-semialdehyde dehydrogenase / glutarate-semialdehyde dehydrogenase: L3i22_028210, L3i22_053220, L3i22_074610. Alternatively: Succinate semialdehyde + NADP+ + H2O <=> Succinate + NADPH + H+ (R00714, EC 1.2.1.16, 1.2.1.79). Catalysed by succinate-semialdehyde dehydrogenase / glutarate-semialdehyde dehydrogenase: L3i22_028210, L3i22_053220, L3i22_074610.

Adenine ribonucleotide biosynthesis, IMP => ADP,ATP (module M00049, complete in this genome)
(1) IMP <=> N6-(1,2-Dicarboxyethyl)-AMP. GTP + IMP + L-Aspartate <=> GDP + Orthophosphate + N6-(1,2-Dicarboxyethyl)-AMP (R01135, EC 6.3.4.4). Catalysed by adenylosuccinate synthase: purA (L3i22_001120), purA (L3i22_090070).
(2) N6-(1,2-Dicarboxyethyl)-AMP <=> AMP. N6-(1,2-Dicarboxyethyl)-AMP <=> Fumarate + AMP (R01083, EC 4.3.2.2). Catalysed by adenylosuccinate lyase: L3i22_001180.
(3) AMP <=> ADP. ATP + AMP <=> 2 ADP (R00127, EC 2.7.4.3). Catalysed by adenylate kinase: adk (L3i22_006520), adk (L3i22_049380), adk (L3i22_086390).
(4) ADP <=> ATP. ATP + NDP <=> ADP + Nucleoside triphosphate (R00331, EC 2.7.4.6). Catalysed by nucleoside-diphosphate kinase: ndk.

UDP-Glc biosynthesis, Glc => UDP-Glc (module M00549, complete in this genome)
(1) alpha-D-Glucose <=> alpha-D-Glucose 6-phosphate. Reaction R01786 (glkA, L3i22_049490, L3i22_073650, L3i22_103330), as in step 1 of module M00001. Alternatively: Reaction R02189 (L3i22_076280, L3i22_093590), as in step 1 of module M00001.
(2) alpha-D-Glucose 6-phosphate <=> D-Glucose 1-phosphate. D-Glucose 1-phosphate <=> alpha-D-Glucose 6-phosphate (R00959, EC 5.4.2.2). Catalysed by phosphoglucomutase: L3i22_030900.
(3) D-Glucose 1-phosphate <=> UDP-glucose. UTP + D-Glucose 1-phosphate <=> Diphosphate + UDP-glucose (R00289, EC 2.7.7.9). Catalysed by UTP--glucose-1-phosphate uridylyltransferase: L3i22_101430.

Glycine cleavage system (module M00621, complete in this genome)
(1) Glycine + Lipoylprotein <=> [Protein]-S8-aminomethyldihydrolipoyllysine + CO2 (R03425, EC 1.4.4.2). Catalysed by glycine cleavage system P protein (glycine dehydrogenase): gcvP (L3i22_055790).
(2) [Protein]-S8-aminomethyldihydrolipoyllysine + Tetrahydrofolate <=> Dihydrolipoylprotein + 5,10-Methylenetetrahydrofolate + Ammonia (R04125, EC 2.1.2.10). Catalysed by glycine cleavage system T protein (aminomethyltransferase): gcvT (L3i22_015620), gcvT (L3i22_057620).
(3) Dihydrolipoylprotein <=> Lipoylprotein. Dihydrolipoylprotein + NAD+ <=> Lipoylprotein + NADH + H+ (R03815, EC 1.8.1.4). Catalysed by dihydrolipoyl dehydrogenase: pdhD.
(4) From the substrate of step 2: Glycine + Tetrahydrofolate <=> Ammonia + 5,10-Methylenetetrahydrofolate. Glycine + Tetrahydrofolate + NAD+ <=> 5,10-Methylenetetrahydrofolate + Ammonia + CO2 + NADH + H+ (R01221, EC 1.4.1.27). Catalysed by glycine cleavage system P protein (glycine dehydrogenase): gcvP; dihydrolipoyl dehydrogenase: pdhD; glycine cleavage system T protein (aminomethyltransferase): gcvT; glycine cleavage system H protein: gcvH (L3i22_073310).

Galactose degradation, Leloir pathway, galactose => alpha-D-glucose-1P (module M00632, complete in this genome)
(1) D-Galactose <=> alpha-D-Galactose (R10619, EC 5.1.3.3). Catalysed by aldose 1-epimerase: galM (L3i22_003450), L3i22_071900.
(2) alpha-D-Galactose <=> alpha-D-Galactose 1-phosphate. ATP + alpha-D-Galactose <=> ADP + alpha-D-Galactose 1-phosphate (R01092, EC 2.7.1.6). Catalysed by galactokinase: galK (L3i22_101140).
(3) alpha-D-Galactose 1-phosphate + UDP-glucose <=> UDP-alpha-D-galactose + D-Glucose 1-phosphate. UDP-glucose + alpha-D-Galactose 1-phosphate <=> D-Glucose 1-phosphate + UDP-alpha-D-galactose (R00955, EC 2.7.7.12). Catalysed by UDPglucose--hexose-1-phosphate uridylyltransferase: galT (L3i22_007550).
(4) UDP-alpha-D-galactose <=> UDP-glucose. UDP-glucose <=> UDP-alpha-D-galactose (R00291, EC 5.1.3.2). Catalysed by UDP-glucose 4-epimerase: wcaG (L3i22_004300), L3i22_069500, L3i22_101130, L3i22_102020, galE_exoB (L3i22_105680).

Leucine biosynthesis, 2-oxoisovalerate => 2-oxoisocaproate (module M00432, complete in this genome)
(1) 3-Methyl-2-oxobutanoic acid + Acetyl-CoA <=> alpha-Isopropylmalate. alpha-Isopropylmalate + CoA <=> Acetyl-CoA + 3-Methyl-2-oxobutanoic acid + H2O (R01213, EC 2.3.3.13). Catalysed by 2-isopropylmalate synthase: L3i22_008830, leuA (L3i22_083450), leuA (L3i22_096820), leuA (L3i22_104570).
(2) alpha-Isopropylmalate => (2R,3S)-3-Isopropylmalate. alpha-Isopropylmalate <=> 2-Isopropylmaleate + H2O (R03968, EC 4.2.1.33). Catalysed by 3-isopropylmalate/(R)-2-methylmalate dehydratase large subunit: leuC (L3i22_096710); 3-isopropylmalate/(R)-2-methylmalate dehydratase small subunit: leuD (L3i22_096700). Then: (2R,3S)-3-Isopropylmalate <=> 2-Isopropylmaleate + H2O (R04001, EC 4.2.1.33). Catalysed by 3-isopropylmalate/(R)-2-methylmalate dehydratase large subunit: leuC; 3-isopropylmalate/(R)-2-methylmalate dehydratase small subunit: leuD.
(3) (2R,3S)-3-Isopropylmalate <=> 4-Methyl-2-oxopentanoate. (2R,3S)-3-Isopropylmalate + NAD+ <=> (2S)-2-Isopropyl-3-oxosuccinate + NADH + H+ (R04426, EC 1.1.1.85). Catalysed by 3-isopropylmalate dehydrogenase: leuB (L3i22_096900). Then: 4-Methyl-2-oxopentanoate + CO2 <=> (2S)-2-Isopropyl-3-oxosuccinate (R01652). Non-enzymatic.

Pyruvate oxidation, pyruvate => acetyl-CoA (module M00307, complete in this genome)
(1) Pyruvate + Thiamin diphosphate => 2-(alpha-Hydroxyethyl)thiamine diphosphate. Pyruvate + Thiamin diphosphate <=> 2-(alpha-Hydroxyethyl)thiamine diphosphate + CO2 (R00014, EC 1.2.4.1, 2.2.1.6). Catalysed by pyruvate dehydrogenase E1 component: aceE (L3i22_014670); acetolactate synthase I/II/III large subunit: ilvB; acetolactate synthase I/III small subunit: ilvH.
(2) 2-(alpha-Hydroxyethyl)thiamine diphosphate + Enzyme N6-(lipoyl)lysine <=> [Dihydrolipoyllysine-residue acetyltransferase] S-acetyldihydrolipoyllysine + Thiamin diphosphate (R03270, EC 1.2.4.1). Catalysed by pyruvate dehydrogenase E1 component: aceE.
(3) [Dihydrolipoyllysine-residue acetyltransferase] S-acetyldihydrolipoyllysine => Acetyl-CoA + Enzyme N6-(dihydrolipoyl)lysine. Acetyl-CoA + Enzyme N6-(dihydrolipoyl)lysine <=> CoA + [Dihydrolipoyllysine-residue acetyltransferase] S-acetyldihydrolipoyllysine (R02569, EC 2.3.1.12). Catalysed by pyruvate dehydrogenase E2 component (dihydrolipoyllysine-residue acetyltransferase): sucB (L3i22_015580).
  Alternative to steps 1-3: Pyruvate <=> Acetyl-CoA. Pyruvate + CoA + NAD+ <=> Acetyl-CoA + CO2 + NADH + H+ (R00209, EC 1.2.1.104). Catalysed by pyruvate dehydrogenase E1 component: aceE; dihydrolipoyl dehydrogenase: pdhD; pyruvate dehydrogenase E2 component (dihydrolipoyllysine-residue acetyltransferase): sucB. Alternatively: 2 Reduced ferredoxin + Acetyl-CoA + CO2 + 2 H+ <=> 2 Oxidized ferredoxin + Pyruvate + CoA (R01196, EC 1.2.7.1, 1.2.7.11). Catalysed by 2-oxoglutarate/2-oxoacid ferredoxin oxidoreductase subunit alpha: L3i22_101840; 2-oxoglutarate/2-oxoacid ferredoxin oxidoreductase subunit beta: L3i22_101850; pyruvate-ferredoxin/flavodoxin oxidoreductase: nifJ-1 (L3i22_045300). Alternatively: Pyruvate + CoA + Oxidized flavodoxin <=> Acetyl-CoA + CO2 + Reduced flavodoxin (R10866, EC 1.2.8.1). Catalysed by pyruvate-ferredoxin/flavodoxin oxidoreductase: nifJ-1.
(4) Enzyme N6-(dihydrolipoyl)lysine <=> Enzyme N6-(lipoyl)lysine. Reaction R07618 (pdhD), as in step 6 of module M00009.

dTDP-L-Rha biosynthesis, Glc-1P => dTDP-L-Rha (module M00793, complete in this genome)
(1) D-Glucose 1-phosphate <=> dTDP-glucose. dTTP + D-Glucose 1-phosphate <=> Diphosphate + dTDP-glucose (R02328, EC 2.7.7.24). Catalysed by glucose-1-phosphate thymidylyltransferase: L3i22_069870.
(2) dTDP-glucose <=> dTDP-4-oxo-6-deoxy-D-glucose. dTDP-glucose <=> dTDP-4-oxo-6-deoxy-D-glucose + H2O (R06513, EC 4.2.1.46). Catalysed by dTDP-glucose 4,6-dehydratase: rfbB (L3i22_069880).
(3) dTDP-4-oxo-6-deoxy-D-glucose <=> dTDP-4-dehydro-beta-L-rhamnose (R06514, EC 5.1.3.13). Catalysed by dTDP-4-dehydrorhamnose 3,5-epimerase: rmlC (L3i22_069860).
(4) dTDP-4-dehydro-beta-L-rhamnose <=> dTDP-L-rhamnose. dTDP-L-rhamnose + NADP+ <=> dTDP-4-dehydro-beta-L-rhamnose + NADPH + H+ (R02777, EC 1.1.1.133). Catalysed by dTDP-4-dehydrorhamnose reductase: L3i22_054460, rfbD (L3i22_069890).

Glycogen biosynthesis, glucose-1P => glycogen/starch (module M00854, complete in this genome)
(1) D-Glucose 1-phosphate <=> UDP-glucose. Reaction R00289 (L3i22_101430), as in step 3 of module M00549.
(2) UDP-glucose <=> Amylose. UDP-glucose + Amylose <=> UDP + Amylose (R00292, EC 2.4.1.11). Catalysed by glycogen synthase: L3i22_089060.
(3) From the substrate of step 1: D-Glucose 1-phosphate <=> ADP-glucose. ATP + D-Glucose 1-phosphate <=> Diphosphate + ADP-glucose (R00948, EC 2.7.7.27). Catalysed by glucose-1-phosphate adenylyltransferase: glgC (L3i22_073490).
(4) ADP-glucose <=> Amylose. Reaction R02421.
(5) Amylose <=> Starch (R02110, EC 2.4.1.18). Catalysed by 1,4-alpha-glucan branching enzyme: glgB (L3i22_075120), glgB (L3i22_076340).

Lipoic acid biosynthesis, plants and bacteria, octanoyl-ACP => dihydrolipoyl-E2/H (module M00881, complete in this genome)
(1) Octanoyl-[acp] <=> [Lipoyl-carrier protein E2]-N6-octanoyl-L-lysine. Octanoyl-[acp] + Lipoyl-carrier protein E2 <=> [Lipoyl-carrier protein E2]-N6-octanoyl-L-lysine + Acyl-carrier protein (R12427, EC 2.3.1.181). Catalysed by lipoyl(octanoyl) transferase: lipB (L3i22_015550).
(2) [Lipoyl-carrier protein E2]-N6-octanoyl-L-lysine <=> Enzyme N6-(dihydrolipoyl)lysine. [Lipoyl-carrier protein E2]-N6-octanoyl-L-lysine + [Fe-S] cluster scaffold protein carrying a [4Fe-4S]2+ cluster + 2 S-Adenosyl-L-methionine + 2 Reduced [2Fe-2S] ferredoxin + 8 H+ <=> Enzyme N6-(dihydrolipoyl)lysine + [Fe-S] cluster scaffold protein + 2 Hydrogen sulfide + 4 Fe2+ + 2 L-Methionine + 2 5'-Deoxyadenosine + 2 Oxidized [2Fe-2S] ferredoxin (R12423, EC 2.8.1.8). Catalysed by lipoyl synthase: lipA (L3i22_015520).
(3) From the substrate of step 1: Octanoyl-[acp] <=> [Glycine cleavage system H]-N6-octanoyl-L-lysine. Octanoyl-[acp] + Glycine cleavage system H <=> [Glycine cleavage system H]-N6-octanoyl-L-lysine + Acyl-carrier protein (R12428, EC 2.3.1.181). Catalysed by lipoyl(octanoyl) transferase: lipB.
(4) [Glycine cleavage system H]-N6-octanoyl-L-lysine <=> Dihydrolipoylprotein. [Glycine cleavage system H]-N6-octanoyl-L-lysine + [Fe-S] cluster scaffold protein carrying a [4Fe-4S]2+ cluster + 2 S-Adenosyl-L-methionine + 2 Reduced [2Fe-2S] ferredoxin + 8 H+ <=> Dihydrolipoylprotein + [Fe-S] cluster scaffold protein + 2 Hydrogen sulfide + 4 Fe2+ + 2 L-Methionine + 2 5'-Deoxyadenosine + 2 Oxidized [2Fe-2S] ferredoxin (R12424, EC 2.8.1.8). Catalysed by lipoyl synthase: lipA.

Proline metabolism (module M00972, complete in this genome)
(1) L-Ornithine <=> L-Glutamate 5-semialdehyde. L-Ornithine + 2-Oxoglutarate <=> L-Glutamate 5-semialdehyde + L-Glutamate (R00667, EC 2.6.1.13). Catalysed by ornithine--oxo-acid transaminase: rocD (L3i22_098540).
(2) L-Glutamate 5-semialdehyde <=> (S)-1-Pyrroline-5-carboxylate. L-Glutamate 5-semialdehyde <=> (S)-1-Pyrroline-5-carboxylate + H2O (R03314). Non-enzymatic.
(3) (S)-1-Pyrroline-5-carboxylate <=> L-Proline. L-Proline + NAD+ <=> (S)-1-Pyrroline-5-carboxylate + NADH + H+ (R01248, EC 1.5.1.2). Catalysed by pyrroline-5-carboxylate reductase: proC (L3i22_016360). Alternatively: L-Proline + NADP+ <=> (S)-1-Pyrroline-5-carboxylate + NADPH + H+ (R01251, EC 1.5.1.2). Catalysed by pyrroline-5-carboxylate reductase: proC.
(4) L-Proline <=> (S)-1-Pyrroline-5-carboxylate. L-Proline + Quinone <=> (S)-1-Pyrroline-5-carboxylate + Hydroquinone (R01253, EC 1.5.5.2). Catalysed by proline dehydrogenase: putA (L3i22_102050); RHH-type transcriptional regulator, proline utilization regulon repressor / proline dehydrogenase / delta 1-pyrroline-5-carboxylate dehydrogenase: L3i22_078140.

C10-C20 isoprenoid biosynthesis, bacteria (module M00364, complete in this genome)
(1) Dimethylallyl diphosphate + Isopentenyl diphosphate <=> Geranyl diphosphate. Dimethylallyl diphosphate + Isopentenyl diphosphate <=> Diphosphate + Geranyl diphosphate (R01658, EC 2.5.1.1). Catalysed by geranylgeranyl diphosphate synthase, type I: L3i22_001460, L3i22_016530.
(2) Geranyl diphosphate + Isopentenyl diphosphate <=> trans,trans-Farnesyl diphosphate. Geranyl diphosphate + Isopentenyl diphosphate <=> Diphosphate + trans,trans-Farnesyl diphosphate (R02003, EC 2.5.1.10). Catalysed by geranylgeranyl diphosphate synthase, type I: L3i22_001460, L3i22_016530.
(3) trans,trans-Farnesyl diphosphate + Isopentenyl diphosphate <=> Geranylgeranyl diphosphate. trans,trans-Farnesyl diphosphate + Isopentenyl diphosphate <=> Diphosphate + Geranylgeranyl diphosphate (R02061, EC 2.5.1.29). Catalysed by geranylgeranyl diphosphate synthase, type I: L3i22_001460, L3i22_016530.

Polyamine biosynthesis, arginine => ornithine => putrescine (module M00134, complete in this genome)
(1) L-Arginine <=> L-Ornithine. L-Arginine + H2O <=> L-Ornithine + Urea (R00551, EC 3.5.3.1). Catalysed by arginase: L3i22_059540, L3i22_097390. Alternatively: Reaction R13308 (L3i22_098530, L3i22_106660), as in step 6 of module M00978.
(2) L-Ornithine <=> Putrescine. L-Ornithine <=> Putrescine + CO2 (R00670, EC 4.1.1.17). Catalysed by ornithine decarboxylase: speC (L3i22_034930).

Proline biosynthesis, glutamate => proline (module M00015, complete in this genome)
(1) L-Glutamate <=> L-Glutamyl 5-phosphate. ATP + L-Glutamate <=> ADP + L-Glutamyl 5-phosphate (R00239, EC 2.7.2.11). Catalysed by glutamate 5-kinase: proB (L3i22_005700).
(2) L-Glutamyl 5-phosphate <=> L-Glutamate 5-semialdehyde. L-Glutamate 5-semialdehyde + Orthophosphate + NADP+ <=> L-Glutamyl 5-phosphate + NADPH + H+ (R03313, EC 1.2.1.41). Catalysed by glutamate-5-semialdehyde dehydrogenase: proA (L3i22_005690).
(3) L-Glutamate 5-semialdehyde <=> (S)-1-Pyrroline-5-carboxylate. L-Glutamate 5-semialdehyde <=> (S)-1-Pyrroline-5-carboxylate + H2O (R03314). Non-enzymatic.
(4) (S)-1-Pyrroline-5-carboxylate <=> L-Proline. Reaction R01251 (proC), as in step 3 of module M00972.

Phosphatidylcholine (PC) biosynthesis, PE => PC (module M00091, complete in this genome)
(1) Phosphatidylethanolamine <=> Phosphatidyl-N-methylethanolamine. S-Adenosyl-L-methionine + Phosphatidylethanolamine <=> S-Adenosyl-L-homocysteine + Phosphatidyl-N-methylethanolamine (R02056, EC 2.1.1.17). Catalysed by phosphatidylethanolamine/phosphatidyl-N-methylethanolamine N-methyltransferase: L3i22_065940.
(2) Phosphatidyl-N-methylethanolamine <=> Phosphatidyl-N-dimethylethanolamine. S-Adenosyl-L-methionine + Phosphatidyl-N-methylethanolamine <=> S-Adenosyl-L-homocysteine + Phosphatidyl-N-dimethylethanolamine (R03424, EC 2.1.1.71). Catalysed by phosphatidylethanolamine/phosphatidyl-N-methylethanolamine N-methyltransferase: L3i22_065940.
(3) Phosphatidyl-N-dimethylethanolamine <=> Phosphatidylcholine. S-Adenosyl-L-methionine + Phosphatidyl-N-dimethylethanolamine <=> S-Adenosyl-L-homocysteine + Phosphatidylcholine (R01320, EC 2.1.1.71). Catalysed by phosphatidylethanolamine/phosphatidyl-N-methylethanolamine N-methyltransferase: L3i22_065940.

Phosphatidylethanolamine (PE) biosynthesis, PA => PS => PE (module M00093, complete in this genome)
(1) Phosphatidate <=> CDP-diacylglycerol. CTP + Phosphatidate <=> Diphosphate + CDP-diacylglycerol (R01799, EC 2.7.7.41). Catalysed by phosphatidate cytidylyltransferase: L3i22_095780.
(2) CDP-diacylglycerol <=> Phosphatidylserine. CDP-diacylglycerol + L-Serine <=> CMP + Phosphatidylserine (R01800, EC 2.7.8.8). Catalysed by CDP-diacylglycerol---serine O-phosphatidyltransferase: L3i22_007250.
(3) Phosphatidylserine <=> Phosphatidylethanolamine. Phosphatidylserine <=> Phosphatidylethanolamine + CO2 (R02055, EC 4.1.1.65). Catalysed by phosphatidylserine decarboxylase: L3i22_007280.

GDP-Man biosynthesis, Fru-6P => GDP-Man (module M01000, complete in this genome)
(1) D-Fructose 6-phosphate <=> D-Mannose 6-phosphate. D-Mannose 6-phosphate <=> D-Fructose 6-phosphate (R00772, EC 5.3.1.8). Catalysed by mannose-6-phosphate isomerase: L3i22_009230; glucose/mannose-6-phosphate isomerase: L3i22_009210.
(2) D-Mannose 6-phosphate <=> D-Mannose 1-phosphate (R01818, EC 5.4.2.8). Catalysed by phosphomannomutase: manB (L3i22_009190), L3i22_100730.
(3) D-Mannose 1-phosphate <=> GDP-mannose. GTP + D-Mannose 1-phosphate <=> Diphosphate + GDP-mannose (R00885, EC 2.7.7.13). Catalysed by mannose-1-phosphate guanylyltransferase: L3i22_009030.

Cysteine biosynthesis, homocysteine + serine => cysteine (module M00338, complete in this genome)
(1) L-Serine + L-Homocysteine <=> L-Cystathionine. L-Serine + L-Homocysteine <=> L-Cystathionine + H2O (R01290, EC 4.2.1.22). Catalysed by cystathionine beta-synthase: L3i22_008100, L3i22_068560.
(2) L-Cystathionine <=> L-Cysteine. L-Cystathionine + H2O <=> L-Cysteine + Ammonia + 2-Oxobutanoate (R01001, EC 4.4.1.1). Catalysed by cystathionine gamma-lyase: cysA (L3i22_096610).

Phosphate acetyltransferase-acetate kinase pathway, acetyl-CoA => acetate (module M00579, complete in this genome)
(1) Acetyl-CoA <=> Acetyl phosphate. Acetyl-CoA + Orthophosphate <=> CoA + Acetyl phosphate (R00230, EC 2.3.1.8). Catalysed by phosphate acetyltransferase: pta (L3i22_098700).
(2) Acetyl phosphate <=> Acetate. ATP + Acetate <=> ADP + Acetyl phosphate (R00315, EC 2.7.2.1). Catalysed by acetate kinase: ackA (L3i22_098710).

UDP-ManNAcA biosynthesis, UDP-GlcNAc => UDP-ManNAcA (module M01014, complete in this genome)
(1) UDP-N-acetyl-alpha-D-glucosamine <=> UDP-N-acetyl-D-mannosamine (R00420, EC 5.1.3.14). Catalysed by UDP-N-acetylglucosamine 2-epimerase (non-hydrolysing): L3i22_071060, wecB (L3i22_104910).
(2) UDP-N-acetyl-D-mannosamine <=> UDP-N-acetyl-D-mannosaminouronate. UDP-N-acetyl-D-mannosamine + 2 NAD+ + H2O <=> UDP-N-acetyl-D-mannosaminouronate + 2 NADH + 2 H+ (R03317, EC 1.1.1.336). Catalysed by UDP-N-acetyl-D-mannosaminuronic acid dehydrogenase: L3i22_038480.

Reductive citrate cycle (Arnon-Buchanan cycle) (module M00173, partly present)
(1) Acetyl-CoA <=> Pyruvate. Reaction R01196 (L3i22_101840, L3i22_101850, nifJ-1), as in the alternative to steps 1-3 of module M00307. Alternatively: Reaction R10866 (nifJ-1), as in the alternative to steps 1-3 of module M00307.
(2) Pyruvate <=> Phosphoenolpyruvate. ATP + Pyruvate + Orthophosphate <=> AMP + Phosphoenolpyruvate + Diphosphate (R00206, EC 2.7.9.1). Catalysed by pyruvate, orthophosphate dikinase: L3i22_028430, L3i22_050820.
(3) Phosphoenolpyruvate <=> Oxaloacetate. Orthophosphate + Oxaloacetate <=> H2O + Phosphoenolpyruvate + CO2 (R00345, EC 4.1.1.31). Catalysed by phosphoenolpyruvate carboxylase: ppc (L3i22_007820).
(4) Oxaloacetate <=> (S)-Malate. Reaction R00342 (mdh), as in step 10 of module M00009.
(5) (S)-Malate <=> Fumarate. Reaction R01082 (L3i22_103550, fumC), as in step 9 of module M00009.
(6) Fumarate <=> Succinate. Reaction R02164 (sdhA, sdhB, L3i22_099790, L3i22_016750), as in step 8 of module M00009.
(7) Succinate <=> Succinyl-CoA. Reaction R00405 (L3i22_007460, sucC1), as in step 7 of module M00009.
(8) Succinyl-CoA <=> 2-Oxoglutarate. Reaction R01197 (L3i22_101840, L3i22_101850), as in the alternative to steps 4-5 of module M00009.
(9) 2-Oxoglutarate <=> Isocitrate. Reaction R00267 (icd1), as in step 3 of module M00009.
(10) Isocitrate <=> cis-Aconitate. Reaction R01900 (L3i22_018660), as in step 2 of module M00009.
(11) cis-Aconitate <=> Citrate. Reaction R01325 (L3i22_018660), as in step 2 of module M00009.
(12) Citrate <=> (3S)-Citryl-CoA. Reaction R01322.
(13) (3S)-Citryl-CoA <=> Oxaloacetate + Acetyl-CoA. Reaction R00354.

Cobalamin biosynthesis, aerobic, uroporphyrinogen III => precorrin 2 => cobyrinate a,c-diamide (module M00925, partly present)
(1) Uroporphyrinogen III <=> Precorrin 2. Reaction R03194 (cysG, hemD), as in step 6 of module M00846.
(2) Precorrin 2 <=> Precorrin 3A. S-Adenosyl-L-methionine + Precorrin 2 <=> S-Adenosyl-L-homocysteine + Precorrin 3A + H+ (R03948, EC 2.1.1.130). Catalysed by precorrin-2 C20-methyltransferase / precorrin-3B C17-methyltransferase: cobI (L3i22_092000).
